Chloroalkane and chloroalkene degradation in Streptococcus sp. HSISM1
Subsystem of 1316408.3 (emmamglass/PATHGENN), a genome-scale metabolic model of Streptococcus sp. HSISM1. It holds 5 reactions and 6 genes.
The model file names no subsystems; reactions are grouped by the subsystem or pathway that their identifiers have in BiGG, VMH, KEGG or MetaCyc, so a group may be only a fragment of its pathway.
The model names genes by KEGG entries, such as std:SPPN_10495. These are probably homologs, not this organism's own genes.

1. cis-3-Chloro-2-propene-1-ol:NAD+ oxidoreductase, EC 1.1.1.1
   cis-3-Chloro-2-propene-1-ol + NAD ⇌ cis-3-Chloroallyl aldehyde + NADH + H+  (cytosol)
   Genes: std:SPPN_10495 or ski:D7D50_08870 or scp:HMPREF0833_11529 or scp:HMPREF0833_11960

2. Reduced Ferredoxin:Acetylene Oxidoreductase (Atp-Hydrolysing), EC 1.18.6.1
   Ethyne + H2O + ATP + H+ + Reducedferredoxin ⇌ Ethylene + ADP + Phosphate + Oxidizedferredoxin  (cytosol)
   Genes: pste:PSTEL_23435

3. rxn03790, EC 1.97.1.8
   PCE + H+ ⇌ TCE + Cl-  (cytosol)
   Genes: sult:FA592_00015

4. rxn03792, EC 1.97.1.8
   H+ + TCE ⇌ cis-1,2-Dichloroethene + Cl-  (cytosol)
   Genes: sult:FA592_00015

5. rxn03791, EC 1.97.1.8
   H+ + TCE ⇌ trans-1,2-Dichloroethene + Cl-  (cytosol)
   Genes: sult:FA592_00015

Genes: std:SPPN_10495, ski:D7D50_08870, scp:HMPREF0833_11529, scp:HMPREF0833_11960, pste:PSTEL_23435, sult:FA592_00015